Folate metabolism in Staphylococcus aureus subsp aureus RN4220
Subsystem of AGORA2 Staphylococcus aureus subsp aureus RN4220, a genome-scale metabolic model of Staphylococcus aureus subsp aureus RN4220, version 2.01. It holds 24 reactions and 18 genes.

reaction | equation | compartment | EC | gene rule | PMID
4-amino-4-deoxychorismate synthase | chorismate + L-glutamine → 4-amino-4-deoxychorismate + L-glutamate | cytosol | 2.6.1.85 | 561307.5.1436_22.peg or 561307.5.1437_21.peg | -
4-aminobenzoate synthase | 4-amino-4-deoxychorismate → 4-Aminobenzoate + H+ + Pyruvate | cytosol | 4.1.3.38 | 561307.5.1435.peg | -
dihydropteroate synthase | 2-Amino-4-hydroxy-6-hydroxymethyl-7,8-dihydropteridine + 4-Aminobenzoate → Dihydropteroate + H2O | cytosol | 2.5.1.15 | GG5_RS0111310 | -
dihydrofolate synthase | ATP + Dihydropteroate + L-glutamate → ADP + 7,8-Dihydrofolate + H+ + phosphate | cytosol | 6.3.2.12 | 561307.5.2319_11_19.peg | -
dihydrofolate reductase | 7,8-Dihydrofolate + NADP+ ⇌ Folate + NADPH | cytosol | 1.5.1.3 | GG5_RS0107025 | -
Dihydrofolate Reductase | 7,8-Dihydrofolate + H+ + NADPH ⇌ NADP+ + 5,6,7,8-Tetrahydrofolate | cytosol | 1.5.1.3 | 561307.5.1276_12.peg | -
TetrahydrofolateL-glutamate gamma-ligase (ADP-forming) | ATP + L-glutamate + 5,6,7,8-Tetrahydrofolate → ADP + H+ + phosphate + Tetrahydrofolyl-[Glu](2) | cytosol | 6.3.2.17 | 561307.5.2319_11_19.peg | -
Formate-Tetrahydrofolate Ligase | ATP + Formate + 5,6,7,8-Tetrahydrofolate → 10-Formyltetrahydrofolate + ADP + phosphate | cytosol | 6.3.2.17 | GG5_RS0100535 | -
Folylpolyglutamate Synthetase (10Fthf) | 10-Formyltetrahydrofolate + ATP + 4 L-glutamate → 10-formyltetrahydrofolate-[Glu](5) + ADP + 3 H2O + H+ + phosphate | cytosol | 6.3.2.17 | GG5_RS0113045 and GG5_RS0113045 | -
Methenyltetrahydrofolate Cyclohydrolase | H2O + 5,10-Methenyltetrahydrofolate ⇌ 10-Formyltetrahydrofolate + H+ | cytosol | 3.5.4.9 | GG5_RS0100535 or (GG5_RS0112725 and GG5_RS0112725) | -
dihydropteroate synthase | 2-Amino-4-hydroxy-6-hydroxymethyl-7,8-dihydropteridine diphosphate + 4-Aminobenzoate → Dihydropteroate + Diphosphate | cytosol | 2.5.1.15 | 561307.5.2002.peg | -
alkaline phosphatase (Dihydroneopterin) | 7,8-dihydroneopterin 3-triphosphate(4-) + 3 H2O → Dihydroneopterin + 2 H+ + 3 phosphate | cytosol | 3.1.3.1 | GG5_RS0104480 | -
dihydroneopterin aldolase | Dihydroneopterin → 2-Amino-4-hydroxy-6-hydroxymethyl-7,8-dihydropteridine + glycolaldehyde | cytosol | 4.1.2.25 | 561307.5.2001_7.peg | -
2-amino-4-hydroxy-6-hydroxymethyldihydropteridine diphosphokinase | 2-Amino-4-hydroxy-6-hydroxymethyl-7,8-dihydropteridine + ATP → 2-Amino-4-hydroxy-6-hydroxymethyl-7,8-dihydropteridine diphosphate + AMP + H+ | cytosol | 2.7.6.3 | 561307.5.2000.peg | -
Meso-diaminopimelate D-dehydrogenase | meso-2,6-Diaminoheptanedioate + H2O + NADP+ ⇌ H+ + L-2-Amino-6-oxopimelate + NADPH + Ammonium | cytosol | 1.4.1.16 | 561307.5.1006.peg | -
Dihydroneopterin triphosphate pyrophosphatase | 7,8-dihydroneopterin 3-triphosphate(4-) + H2O → Dihydroneopterin monophosphate + H+ + Diphosphate | cytosol | 3.6.1.- | - | -
Dihydroneopterin monophosphate dephosphorylase | Dihydroneopterin monophosphate + H2O → Dihydroneopterin + phosphate | cytosol | 3.6.1.- | - | -
5-Formethyltetrahydrofolate Cyclo-Ligase | 5-formyltetrahydrofolate(2-) + ATP → ADP + 5,10-Methenyltetrahydrofolate + phosphate | cytosol | 6.3.3.2 | GG5_RS0106275 | -
Methylenetetrahydrofolate Dehydrogenase (NADP) | 5,10-Methylenetetrahydrofolate + NADP+ ⇌ 5,10-Methenyltetrahydrofolate + NADPH | cytosol | 1.5.1.5 | GG5_RS0112725 and GG5_RS0112725 | -
methylenetetrahydrofolate reductase NADPH2 | 5-Methyltetrahydrofolate + NADP+ ⇌ 2 H+ + 5,10-Methylenetetrahydrofolate + NADPH | cytosol | 1.5.1.20 | GG5_RS0110160 | -
GTP 7, 8-8, 9-Dihydrolase | GTP + H2O → Formamidopyrimidine nucleoside triphosphate | cytosol | 3.5.4.16 | GG5_RS0103940 | -
Formamidopyrimidine Nucleoside Triphosphate 7, 8-8, 9-Dihydrolase | Formamidopyrimidine nucleoside triphosphate + H2O → 2,5-Diaminopyrimidine nucleoside triphosphate + Formate + H+ | cytosol | 3.5.4.16 | GG5_RS0103940 | -
GTP 7, 8-8, 9-Dihydrolase | 2,5-Diaminopyrimidine nucleoside triphosphate → 2,5-Diamino-6-(5-triphosphoryl-3,4-trihydroxy-2-oxopentyl)- amino-4-oxopyrimidine | cytosol | 3.5.4.16 | GG5_RS0103940 | -
2-Amino-4-Hydroxy-6- (Erythro-1, 2, 3-Trihydroxypropyl) Dihydropteridine Triphosphate 7, 8-8, 9-Dihydrolase | 7,8-dihydroneopterin 3-triphosphate(4-) + H2O → 2,5-Diamino-6-(5-triphosphoryl-3,4-trihydroxy-2-oxopentyl)- amino-4-oxopyrimidine | cytosol | 3.5.4.16 | GG5_RS0103940 | -

Genes: 561307.5.1435.peg, 561307.5.1436_22.peg, 561307.5.1437_21.peg, GG5_RS0104480, 561307.5.1006.peg, GG5_RS0107025, 561307.5.1276_12.peg, 561307.5.2319_11_19.peg, 561307.5.2001_7.peg, GG5_RS0111310, 561307.5.2002.peg, GG5_RS0113045, GG5_RS0106275, GG5_RS0100535, 561307.5.2000.peg, GG5_RS0110160, GG5_RS0112725, GG5_RS0103940